Path2Models BMID000000140935: Reactions with no subsystem (part 4 of 5)
Organism: Oceanobacillus iheyensis (strain DSM 14371 / JCM 11309 / KCTC 3954 / HTE831)
753 reactions and 487 genes.

456. MNXR2041_i, EC 6.2.1.2, 6.2.1.3
   diphosphate(3-) + AMP + octanoyl-CoA(4-) <-> CoA + ATP + octanoate  (intracellular)

457. RXN66-480
   phytenate: C20H37O2 + ATP + CoA <-> phytenoyl-CoA: C41H68N7O17P3S + AMP + diphosphate(3-)  (intracellular)
   Genes: MetaCyc_GI2A_733_MONOMER or MetaCyc_GI2A_2203_MONOMER

458. RXN66-484
   pristanate + CoA + ATP <-> pristanoyl-CoA + diphosphate(3-) + AMP  (intracellular)

459. MNXR55353_i, EC 6.2.1.3
   diphosphate(3-) + (Z)-15-tetracosenoyl-CoA + AMP <-> CoA + ATP + nervonate  (intracellular)
   Genes: MetaCyc_GI2A_733_MONOMER or MetaCyc_GI2A_2203_MONOMER

460. MNXR63945_i, EC 3.1.7.2
   H(+) + diphosphate(3-) + GTP <-> H(+) + guanosine 3'-diphosphate 5'-triphosphate + H2O  (intracellular)
   Genes: MetaCyc_GI2A_2104_MONOMER

461. diphosphate phosphohydrolase, EC 3.6.1.1
   H(+) + 2 phosphate <-> diphosphate(3-) + H2O  (intracellular)
   Genes: MetaCyc_GI2A_1094_MONOMER or MetaCyc_GI2A_2565_MONOMER

462. MNXR64146_i, EC 6.2.1.-
   diphosphate(3-) + AMP + a (R)-2-hydroxy straight chain 2,3,4-saturated fatty acyl CoA <-> CoA + ATP + a (R)-2-hydroxy straight chain 2,3,4-saturated fatty acid  (intracellular)

463. MNXR62077_i, EC 6.2.1.17
   diphosphate(3-) + AMP + propanoyl-CoA <-> CoA + ATP + propionate  (intracellular)
   Genes: MetaCyc_GI2A_23_MONOMER

464. geranylgeranyl-diphosphate:geranylgeranyl-diphosphate geranylgeranyltransferase, EC 2.5.1.-, 2.5.1.99
   2 Geranylgeranyl diphosphate <-> 2 diphosphate(3-) + all-trans-phytoene  (intracellular)
   Genes: MetaCyc_GI2A_2546_MONOMER

465. MNXR62927_i, EC 2.5.1.32
   2 trans,trans,cis-Geranylgeranyl diphosphate <-> 2 diphosphate(3-) + 15-cis-phytoene  (intracellular)
   Genes: MetaCyc_GI2A_2546_MONOMER

466. MNXR22014_i, EC 1.3.5.5
   plastoquinol-9 + 15,9'-di-cis-phytofluene <-> plastoquinone-9 + 15-cis-phytoene  (intracellular)
   Genes: MetaCyc_GI2A_2545_MONOMER or MetaCyc_GI2A_2547_MONOMER

467. MNXR22015_i, EC 1.3.5.5
   plastoquinol-9 + 9,9',15-tri-cis-zeta-carotene <-> plastoquinone-9 + 15,9'-di-cis-phytofluene  (intracellular)
   Genes: MetaCyc_GI2A_2545_MONOMER or MetaCyc_GI2A_2547_MONOMER

468. MNXR21412_i, EC 1.3.5.5
   2 plastoquinol-9 + 9,9',15-tri-cis-zeta-carotene <-> 2 plastoquinone-9 + 15-cis-phytoene  (intracellular)
   Genes: MetaCyc_GI2A_2545_MONOMER or MetaCyc_GI2A_2547_MONOMER

469. MNXR62071_i, EC 2.7.7.19
   ATP + messenger RNA <-> diphosphate(3-) + messenger RNA  (intracellular)
   Genes: MetaCyc_GI2A_1842_MONOMER

470. MNXR55224_i, EC 2.5.1.74
   H(+) + 1,4-dihydroxy-2-naphthoate + all-trans-Octaprenyl diphosphate <-> diphosphate(3-) + CO(2) + 2-demethylmenaquinol-8  (intracellular)
   Genes: MetaCyc_GI2A_2410_MONOMER

471. MNXR710_i, EC 2.1.1.163
   H(+) + S-adenosyl-L-homocysteine + menaquinol-8 <-> S-adenosyl-L-methionine + 2-demethylmenaquinol-8  (intracellular)
   Genes: MetaCyc_GI2A_1866_MONOMER

472. MNXR49698_i, EC 2.1.1.-
   S-adenosyl-L-homocysteine + a methylated methyl acceptor <-> S-adenosyl-L-methionine + a demethylated methyl acceptor  (intracellular)

473. S-adenosyl-L-methionine:tRNA 5-methylaminomethyl-2-thiouridine methyltransferase, EC 2.1.1.61
   H(+) + S-adenosyl-L-homocysteine + tRNA containing 5-methylaminomethyl-2-thiouridylate <-> S-adenosyl-L-methionine + a tRNA containing 5-aminomethyl-2-thiouridine  (intracellular)
   Genes: MetaCyc_GI2A_2095_MONOMER

474. MNXR57578_i, EC 4.1.99.19
   2 H(+) + 2-iminoacetate + 5'-deoxyadenosine + L-methionine zwitterion + 4-methylphenol + an oxidized electron acceptor <-> S-adenosyl-L-methionine + AH2 + L-tyrosine zwitterion  (intracellular)

475. MNXR63676_i
   AH2 + benzoylsuccinyl-CoA <-> 2-carboxymethyl-3-hydroxyphenylpropionyl-CoA + an oxidized electron acceptor  (intracellular)
   Genes: MetaCyc_GI2A_1074_MONOMER or MetaCyc_GI2A_2760_MONOMER

476. MNXR62000_i
   pyruvate + AH2 <-> (S)-lactate + an oxidized electron acceptor  (intracellular)

477. MNXR62255_i
   2 H(+) + ascorbate + an oxidized electron acceptor <-> AH2 + Ascorbate radical  (intracellular)

478. MNXR57496_i, EC 1.11.1.11
   H(+) + ascorbate + L-dehydroascorbate <-> 2 Ascorbate radical  (intracellular)

479. MNXR56782_i, EC 1.11.1.11
   2 H2O + 2 Ascorbate radical <-> 2 H(+) + 2 ascorbate + hydrogen peroxide  (intracellular)

480. MNXR22154_i, EC 1.11.1.11
   H(+) + 2 ascorbate + hydrogen peroxide <-> ascorbate + 2 H2O + L-dehydroascorbate  (intracellular)

481. MNXR22392_i
   H(+) + H2O + L-dehydroascorbate <-> dehydroascorbate (bicyclic form)  (intracellular)

482. MNXR22391_i
   H(+) + 2,3-diketogulonate <-> dehydroascorbate (bicyclic form)  (intracellular)

483. MNXR22393_i
   3 H(+) + L-threonate + oxalate(2-) <-> hydrogen peroxide + dehydroascorbate (bicyclic form)  (intracellular)

484. MNXR22397_i
   3 H(+) + cyclic-2,3-O-oxalyl-L-threonate <-> dehydroascorbate (bicyclic form)  (intracellular)

485. S-adenosyl-L-methionine:fluoride adenosyltransferase, EC 2.5.1.63
   5'-deoxy-5'-fluoroadenosine + L-methionine zwitterion <-> S-adenosyl-L-methionine + fluoride  (intracellular)
   Genes: MetaCyc_GI2A_1142_MONOMER

486. MNXR24120_i, EC 2.4.99.17
   2 H(+) + an epoxyqueuosine34 in tRNA + adenine + L-methionine zwitterion <-> a 7-aminomethyl-7-deazaguanosine34 in tRNA + S-adenosyl-L-methionine  (intracellular)
   Genes: MetaCyc_GI2A_2114_MONOMER

487. MNXR63854_i, EC 2.4.2.29
   7-ammoniomethyl-7-deazaguanine + a guanine34 in tRNA <-> a 7-aminomethyl-7-deazaguanosine34 in tRNA + guanine  (intracellular)
   Genes: MetaCyc_GI2A_2113_MONOMER

488. MNXR62085_i, EC 2.4.2.29
   H(+) + queuine + a guanine34 in tRNA <-> guanine + queuosine at position 34 of a tRNA  (intracellular)
   Genes: MetaCyc_GI2A_2113_MONOMER

489. MNXR49556_i
   an epoxyqueuosine34 in tRNA <-> queuosine at position 34 of a tRNA  (intracellular)
   Genes: MetaCyc_GI2A_1161_MONOMER

490. MNXR49040_i, EC 2.8.1.6
   H(+) + biotin + 2 5'-deoxyadenosine + 2 L-methionine zwitterion + an unsulfurated sulfur acceptor <-> dethiobiotin(1-) + 2 S-adenosyl-L-methionine + S-sulfanyl-[acceptor]  (intracellular)
   Genes: MetaCyc_GI2A_1797_MONOMER

491. MNXR62633_i, EC 2.8.1.7
   H(+) + L-cysteine zwitterion + a sulfur acceptor <-> L-alanine zwitterion + S-sulfanyl-[acceptor]  (intracellular)
   Genes: MetaCyc_GI2A_2461_MONOMER

492. MNXR6043_i, EC 2.1.1.107
   S-adenosyl-L-homocysteine + precorrin-2(7-) <-> S-adenosyl-L-methionine + precorrin-1(8-)  (intracellular)
   Genes: MetaCyc_GI2A_1734_MONOMER or MetaCyc_GI2A_1736_MONOMER

493. S-adenosyl-L-methionine:uroporphyrinogen-III C-methyltransferase, EC 2.1.1.107
   H(+) + S-adenosyl-L-homocysteine + precorrin-1(8-) <-> S-adenosyl-L-methionine + uroporphyrinogen III(8-)  (intracellular)
   Genes: MetaCyc_GI2A_1734_MONOMER or MetaCyc_GI2A_1736_MONOMER

494. MNXR5286_i, EC 2.1.1.107
   H(+) + 2 S-adenosyl-L-homocysteine + precorrin-2(7-) <-> 2 S-adenosyl-L-methionine + uroporphyrinogen III(8-)  (intracellular)
   Genes: MetaCyc_GI2A_1734_MONOMER or MetaCyc_GI2A_1736_MONOMER

495. MNXR32575_i, EC 4.2.1.75
   H2O + uroporphyrinogen III(8-) <-> hydroxymethylbilane  (intracellular)
   Genes: MetaCyc_GI2A_1737_MONOMER or MetaCyc_GI2A_2147_MONOMER

496. MNXR37222_i, EC 2.5.1.61
   4 H(+) + H2O + 4 porphobilinogen(1-) <-> 4 H(+) + 4 NH4(+) + hydroxymethylbilane  (intracellular)
   Genes: MetaCyc_GI2A_2148_MONOMER

497. pyridoxal 5'-phosphate synthase (glutamine hydrolyzing), EC 4.3.3.6
   H(+) + pyridoxal 5'-phosphate + 4 H2O + phosphate <-> NH4(+) + D-glyceraldehyde 3-phosphate + D-ribose 5-phosphate  (intracellular)
   Genes: MetaCyc_GI2A_2774_MONOMER

498. pyridoxal 5'-phosphate synthase (glutamine hydrolyzing), EC 4.3.3.6
   H(+) + pyridoxal 5'-phosphate + 3 H2O + L-glutamate + phosphate <-> L-glutamine zwitterion + D-glyceraldehyde 3-phosphate + D-ribose 5-phosphate  (intracellular)
   Genes: MetaCyc_GI2A_2774_MONOMER

499. RXN-14033
   alpha-aminobutyric acid + H2O <-> 2-oxobutanoate + NH4(+) + 2 H(+)  (intracellular)
   Genes: MetaCyc_GI2A_3135_MONOMER

500. MNXR63386_i
   CoA + 2-oxobutanoate + NAD(+) <-> NADH(2-) + CO(2) + propanoyl-CoA  (intracellular)
   Genes: MetaCyc_GI2A_1939_MONOMER

501. MNXR62672_i, EC 2.3.1.176
   CoA + 3,24-dioxocholest-4-en-26-oyl-CoA <-> 3-oxochol-4-en-24-oyl-CoA + propanoyl-CoA  (intracellular)
   Genes: MetaCyc_GI2A_2759_MONOMER

502. MNXR62675_i, EC 1.2.1.-
   H(+) + NADH(2-) + propanoyl-CoA <-> CoA + NAD(+) + propanal  (intracellular)

503. MNXR11142_i, EC 1.21.4.-, 1.21.4.1
   H(+) + NADH(2-) + D-proline zwitterion <-> 5-aminopentanoate + NAD(+)  (intracellular)

504. MNXR20269_i, EC 1.1.1.122
   H(+) + NADH(2-) + a D-threo-aldono-1,5-lactone <-> a D-threo-aldose + NAD(+)  (intracellular)
   Genes: MetaCyc_GI2A_351_MONOMER

505. MNXR61444_i, EC 1.1.1.211, 1.1.1.35
   H(+) + NADH(2-) + 3-oxo-fatty acyl-CoA(4-) <-> a (3S)-3-hydroxyacyl-CoA + NAD(+)  (intracellular)
   Genes: MetaCyc_GI2A_1074_MONOMER or MetaCyc_GI2A_2760_MONOMER or MetaCyc_GI2A_2477_MONOMER

506. MNXR20333_i, EC 4.2.1.17, 4.2.1.74
   H2O + a trans-2-enoyl-CoA <-> a (3S)-3-hydroxyacyl-CoA  (intracellular)
   Genes: MetaCyc_GI2A_747_MONOMER or MetaCyc_GI2A_880_MONOMER or MetaCyc_GI2A_1777_MONOMER or MetaCyc_GI2A_2201_MONOMER or MetaCyc_GI2A_2755_MONOMER

507. MNXR20609_i, EC 5.1.2.3
   a (3R)-3-hydroxyacyl-CoA <-> a (3S)-3-hydroxyacyl-CoA  (intracellular)

508. MNXR62610_i, EC 1.1.1.35
   H(+) + NADH(2-) + 3-oxodecanoyl-CoA <-> (S)-3-hydroxydecanoyl-CoA + NAD(+)  (intracellular)
   Genes: MetaCyc_GI2A_1074_MONOMER or MetaCyc_GI2A_2760_MONOMER or MetaCyc_GI2A_2477_MONOMER

509. MNXR62629_i, EC 1.1.1.35
   H(+) + NADH(2-) + 3-oxohexanoyl-CoA <-> (S)-3-hydroxyhexanoyl-CoA + NAD(+)  (intracellular)
   Genes: MetaCyc_GI2A_1074_MONOMER or MetaCyc_GI2A_2760_MONOMER or MetaCyc_GI2A_2477_MONOMER

510. MNXR21331_i, EC 1.1.1.35
   H(+) + NADH(2-) + 4-hydroxybenzoyl-acetyl-CoA <-> 3-(4-hydroxyphenyl)-3-hydroxy-propionyl-CoA + NAD(+)  (intracellular)
   Genes: MetaCyc_GI2A_1074_MONOMER or MetaCyc_GI2A_2760_MONOMER or MetaCyc_GI2A_2477_MONOMER

511. MNXR21330_i, EC 4.2.1.17
   H2O + 4-coumaroyl-CoA <-> 3-(4-hydroxyphenyl)-3-hydroxy-propionyl-CoA  (intracellular)
   Genes: MetaCyc_GI2A_747_MONOMER or MetaCyc_GI2A_880_MONOMER or MetaCyc_GI2A_1777_MONOMER or MetaCyc_GI2A_2201_MONOMER or MetaCyc_GI2A_2755_MONOMER

512. MNXR22345_i, EC 1.1.1.35
   H(+) + NADH(2-) + 3-[(3aS,4S,5R,7aS)-5-hydroxy-7a-methyl-1-oxo-octahydro-1H-inden-4-yl]-3-oxopropanoyl-CoA <-> NAD(+) + 3-[(3aS,4S,5R,7aS)-5-hydroxy-7a-methyl-1-oxo-octahydro-1H-inden-4-yl]-3-hydroxypropanoyl-CoA  (intracellular)
   Genes: MetaCyc_GI2A_1074_MONOMER or MetaCyc_GI2A_2760_MONOMER or MetaCyc_GI2A_2477_MONOMER

513. MNXR22344_i, EC 4.2.1.-
   H2O + (2E)-3-[(3aS,4S,5R,7aS)-5-hydroxy-7a-methyl-1-oxo-octahydro-1H-inden-4-yl]prop-2-enoyl-CoA <-> 3-[(3aS,4S,5R,7aS)-5-hydroxy-7a-methyl-1-oxo-octahydro-1H-inden-4-yl]-3-hydroxypropanoyl-CoA  (intracellular)

514. MNXR61443_i, EC 1.1.1.178
   H(+) + NADH(2-) + 2-methylacetoacetyl-CoA(4-) <-> 2-methyl-3-hydroxybutyryl-CoA + NAD(+)  (intracellular)
   Genes: MetaCyc_GI2A_2760_MONOMER

515. MNXR64201_i, EC 4.2.1.17
   H2O + 2-methylbut-2-enoyl-CoA <-> 2-methyl-3-hydroxybutyryl-CoA  (intracellular)
   Genes: MetaCyc_GI2A_747_MONOMER or MetaCyc_GI2A_880_MONOMER or MetaCyc_GI2A_1777_MONOMER or MetaCyc_GI2A_2201_MONOMER or MetaCyc_GI2A_2755_MONOMER

516. MNXR61882_i, EC 1.1.1.90
   H(+) + NADH(2-) + an aromatic aldehyde <-> phenol + NAD(+)  (intracellular)
   Genes: MetaCyc_GI2A_2722_MONOMER

517. MNXR22320_i, EC 1.1.1.35
   H(+) + NADH(2-) + 3,24-dioxocholest-4-en-26-oyl-CoA <-> NAD(+) + 24-hydroxy-3-oxocholest-4-en-26-oyl-CoA  (intracellular)
   Genes: MetaCyc_GI2A_1074_MONOMER or MetaCyc_GI2A_2760_MONOMER or MetaCyc_GI2A_2477_MONOMER

518. MNXR10135_i, EC 1.1.1.90
   H(+) + NADH(2-) + 3-chlorobenzaldehyde <-> NAD(+) + 3-chlorobenzyl alcohol  (intracellular)
   Genes: MetaCyc_GI2A_2722_MONOMER

519. RXN-13872
   NAD(+) <-> cyclic ADP-ribose: C15H20N5O13P2 + nicotinamide  (intracellular)

520. RXN-13873
   cyclic ADP-ribose: C15H20N5O13P2 + H2O <-> ADP-D-ribose + H(+)  (intracellular)

521. MNXR4977_i, EC 1.1.1.58
   H(+) + NADH(2-) + D-tagaturonate <-> D-altronate + NAD(+)  (intracellular)

522. androstan-3alpha,17beta-diol:NAD+ oxidoreductase, EC 1.1.1.53
   H(+) + NADH(2-) + 17beta-hydroxy-5alpha-androstan-3-one <-> androstane-3alpha,17beta-diol + NAD(+)  (intracellular)
   Genes: MetaCyc_GI2A_373_MONOMER

523. MNXR61625_i
   CoA + 2-oxoglutarate + NAD(+) <-> NADH(2-) + CO(2) + succinyl-CoA  (intracellular)
   Genes: MetaCyc_GI2A_1165_MONOMER

524. MNXR64187_i, EC 6.2.1.5
   ADP + phosphate + succinyl-CoA <-> CoA + succinate(2-) + ATP  (intracellular)
   Genes: MetaCyc_GI2A_1621_MONOMER or MetaCyc_GI2A_1622_MONOMER

525. R02508, EC 2.5.1.48
   H(+) + succinate(2-) + cystathionine <-> L-cysteine zwitterion + O-succinyl-L-homoserinate(1-)  (intracellular)
   Genes: OB2949

526. MNXR21031_i
   (5-hydroxyindol-3-yl)acetaldehyde + L-cysteine zwitterion <-> 5-hydroxyindole thiazolidine carboxylate + H2O  (intracellular)

527. MNXR61980_i, EC 2.3.1.46
   CoA + O-succinyl-L-homoserinate(1-) <-> L-homoserine zwitterion + succinyl-CoA  (intracellular)
   Genes: MetaCyc_GI2A_485_MONOMER

528. MNXR63213_i, EC 2.3.1.174
   CoA + 3-oxoadipyl-CoA(5-) <-> acetyl-CoA(4-) + succinyl-CoA  (intracellular)
   Genes: MetaCyc_GI2A_2759_MONOMER

529. MNXR64196_i, EC 2.3.1.117
   H2O + (S)-2,3,4,5-tetrahydrodipicolinate(2-) + succinyl-CoA <-> CoA + L-2-succinylamino-6-oxoheptanedioate(3-)  (intracellular)
   Genes: MetaCyc_GI2A_1484_MONOMER

530. MNXR62625_i, EC 2.3.1.9
   CoA + β-ketovaleryl-CoA <-> acetyl-CoA(4-) + propanoyl-CoA  (intracellular)
   Genes: MetaCyc_GI2A_741_MONOMER or MetaCyc_GI2A_2476_MONOMER or MetaCyc_GI2A_2718_MONOMER or MetaCyc_GI2A_3102_MONOMER

531. MNXR62028_i, EC 2.3.1.9
   CoA + 2-methylacetoacetyl-CoA(4-) <-> acetyl-CoA(4-) + propanoyl-CoA  (intracellular)
   Genes: MetaCyc_GI2A_741_MONOMER or MetaCyc_GI2A_2476_MONOMER or MetaCyc_GI2A_2718_MONOMER or MetaCyc_GI2A_3102_MONOMER

532. MNXR61851_i, EC 2.3.1.9
   CoA + acetoacetyl-CoA <-> 2 acetyl-CoA(4-)  (intracellular)
   Genes: MetaCyc_GI2A_754_MONOMER or MetaCyc_GI2A_2759_MONOMER or MetaCyc_GI2A_741_MONOMER or MetaCyc_GI2A_2476_MONOMER or MetaCyc_GI2A_2718_MONOMER or MetaCyc_GI2A_3102_MONOMER

533. MNXR1597_i, EC 2.3.1.57, 2.6.1.29
   H(+) + CoA + N(1)-acetylsperminium(3+) <-> acetyl-CoA(4-) + spermine(4+)  (intracellular)
   Genes: MetaCyc_GI2A_1801_MONOMER

534. MNXR4886_i, EC 2.3.1.57
   H(+) + CoA + N(1)-acetylspermidine <-> spermidine(3+) + acetyl-CoA(4-)  (intracellular)
   Genes: MetaCyc_GI2A_1801_MONOMER

535. MNXR20296_i, EC 2.3.1.57
   H(+) + CoA + Aliphatic-N-Acetyl-Diamines <-> an aliphatic α,ω-diamine + acetyl-CoA(4-)  (intracellular)
   Genes: MetaCyc_GI2A_1801_MONOMER

536. MNXR63950_i, EC 2.3.1.16, 2.3.1.n11
   CoA + 3-oxo-5,6-dehydrosuberyl-CoA <-> acetyl-CoA(4-) + 2,3-dehydroadipyl-CoA  (intracellular)
   Genes: MetaCyc_GI2A_2759_MONOMER

537. MNXR63951_i, EC 4.2.1.17
   H2O + 2,3-dehydroadipyl-CoA <-> 3-hydroxyadipyl-CoA  (intracellular)
   Genes: MetaCyc_GI2A_747_MONOMER or MetaCyc_GI2A_880_MONOMER or MetaCyc_GI2A_1777_MONOMER or MetaCyc_GI2A_2201_MONOMER or MetaCyc_GI2A_2755_MONOMER

538. MNXR61984_i, EC 2.3.3.10
   H2O + acetyl-CoA(4-) + acetoacetyl-CoA <-> H(+) + CoA + (3S)-3-hydroxy-3-methylglutaryl-CoA(5-)  (intracellular)
   Genes: MetaCyc_GI2A_2327_MONOMER

539. MNXR61944_i, EC 2.3.1.86
   H(+) + NADH(2-) + acetyl-CoA(4-) + NADPH + malonyl-CoA <-> CoA + CO(2) + acyl-CoA + NADP(+) + NAD(+)  (intracellular)
   Genes: MetaCyc_GI2A_1134_MONOMER or MetaCyc_GI2A_1250_MONOMER or MetaCyc_GI2A_2298_MONOMER

540. MNXR64009_i, EC 2.3.1.41
   a cis-delta17-C36:1-[acp] + a malonyl-[acp] <-> a cis-delta19-3-oxo-C38:1-[acp] + CO(2) + holo-[acyl-carrier protein]  (intracellular)
   Genes: MetaCyc_GI2A_1278_MONOMER or MetaCyc_GI2A_1279_MONOMER

541. MNXR64020_i, EC 2.3.1.41
   a cis-delta11-3-oxo-C30:1-[acp] + CO(2) + holo-[acyl-carrier protein] <-> a cis-delta9-C28:1-[acp] + a malonyl-[acp]  (intracellular)
   Genes: MetaCyc_GI2A_1278_MONOMER or MetaCyc_GI2A_1279_MONOMER

542. MNXR64045_i, EC 2.3.1.41
   a cis-delta5-C24:1-[acp] + a malonyl-[acp] <-> a cis-delta7-3-oxo-C26:1-[acp] + CO(2) + holo-[acyl-carrier protein]  (intracellular)
   Genes: MetaCyc_GI2A_1278_MONOMER or MetaCyc_GI2A_1279_MONOMER

543. MNXR64034_i, EC 2.3.1.41
   a cis-delta11-C30:1-[acp] + a malonyl-[acp] <-> a cis-delta13-3-oxo-C32:1-[acp] + CO(2) + holo-[acyl-carrier protein]  (intracellular)
   Genes: MetaCyc_GI2A_1278_MONOMER or MetaCyc_GI2A_1279_MONOMER

544. MNXR64047_i, EC 2.3.1.41
   a cis-delta13-C32:1-[acp] + a malonyl-[acp] <-> a cis-delta15-3-oxo-C34:1-[acp] + CO(2) + holo-[acyl-carrier protein]  (intracellular)
   Genes: MetaCyc_GI2A_1278_MONOMER or MetaCyc_GI2A_1279_MONOMER

545. MNXR64038_i, EC 2.3.1.41
   a cis-docos-3-enoyl-[acp] + a malonyl-[acp] <-> a cis-delta5-3-oxo-C24:1-[acp] + CO(2) + holo-[acyl-carrier protein]  (intracellular)
   Genes: MetaCyc_GI2A_1278_MONOMER or MetaCyc_GI2A_1279_MONOMER

546. MNXR37887_i, EC 3.1.2.14
   H2O + a palmitoyl-[acp] <-> H(+) + palmitate + holo-[acyl-carrier protein]  (intracellular)

547. MNXR37790_i
   a 3-oxo-petroslinoyl-[acp] + CO(2) + holo-[acyl-carrier protein] <-> a Δ4-hexadecenoyl-[acp] + a malonyl-[acp]  (intracellular)

548. MNXR62388_i, EC 2.3.1.180
   a 3-oxo-glutaryl-[acp] methyl ester + CoA + CO(2) <-> a malonyl-[acp] + malonyl-CoA methyl ester  (intracellular)

549. MNXR37931_i
   a cis-Δ3-decenoyl-[acp] + a malonyl-[acp] <-> a 3-oxo-cis-Δ5-dodecenoyl-[acp] + CO(2) + holo-[acyl-carrier protein]  (intracellular)

550. MNXR38007_i, EC 2.3.1.51
   1-palmitoyl-sn-glycerol 3-phosphate + a palmitoyl-[acp] <-> dipalmitoyl phosphatidate + holo-[acyl-carrier protein]  (intracellular)
   Genes: MetaCyc_GI2A_1878_MONOMER

551. MNXR20389_i, EC 1.4.4.2
   glycine + a [glycine-cleavage complex H protein] N6-lipoyl-L-lysine <-> a [glycine-cleavage complex H protein] N6-aminomethyldihydrolipoyl-L-lysine + CO(2)  (intracellular)
   Genes: MetaCyc_GI2A_1978_MONOMER or MetaCyc_GI2A_1979_MONOMER

552. MNXR20554_i, EC 1.2.4.4
   (S)-3-methyl-2-oxovalerate + an [apo BCAA dehydrogenase E2 protein] N6-lipoyl-L-lysine <-> [lipoamide acyltransferase] N6-S-[2-methylbutanoyl]dihydrolipoyl-L-lysine + CO(2)  (intracellular)
   Genes: MetaCyc_GI2A_1939_MONOMER or MetaCyc_GI2A_1940_MONOMER or MetaCyc_GI2A_1941_MONOMER

553. MNXR37192_i, EC 2.3.1.168
   2-methylbutanoyl-CoA + an [apo BCAA dehydrogenase E2 protein] N6-dihydrolipoyl-L-lysine <-> [lipoamide acyltransferase] N6-S-[2-methylbutanoyl]dihydrolipoyl-L-lysine + CoA  (intracellular)
   Genes: MetaCyc_GI2A_1939_MONOMER

554. MNXR64061_i, EC 6.4.1.3
   H(+) + 2-carboxyl-cerotoyl-CoA <-> hexacosanoyl-CoA + CO(2)  (intracellular)
   Genes: MetaCyc_GI2A_1778_MONOMER or MetaCyc_GI2A_1935_MONOMER

555. MNXR62231_i
   2-Hydroxymuconate semialdehyde + CO(2) <-> H(+) + H(+) + 2-hydroxy-5-carboxymuconate-6-semialdehyde  (intracellular)

556. 2-Oxoglutarate carboxy-lyase, EC 4.1.1.71
   H(+) + 2-oxoglutarate <-> CO(2) + 4-oxobutanoate  (intracellular)
   Genes: MetaCyc_GI2A_2408_MONOMER

557. MNXR62047_i, EC 2.3.1.74
   3 H(+) + 4-coumaroyl-CoA + 3 malonyl-CoA <-> 4 CoA + 2',4,4',6'-tetrahydroxychalcone + 3 CO(2)  (intracellular)
   Genes: MetaCyc_GI2A_1825_MONOMER

558. R03758, EC 1.1.1.103
   2 H(+) + L-2-amino-3-oxobutanoate <-> ammonioacetone + CO(2)  (intracellular)

559. 1-Carboxyvinyl carboxyphosphonate phosphorylmutase (decarboxylating), EC 2.7.8.23
   H(+) + 1-carboxylatovinyl carboxylatophosphonate(3-) <-> CO(2) + 3-[hydroxy(oxido)phosphoranyl]pyruvate(2-)  (intracellular)
   Genes: MetaCyc_GI2A_2346_MONOMER

560. 3-methyl-2-oxobutanoate:NAD+ oxidoreductase (CoA-mehtylpropanoylating), EC 1.2.1.25
   CoA + 3-methyl-2-oxobutanoate + NAD(+) <-> NADH(2-) + CO(2) + isobutyryl-CoA  (intracellular)
   Genes: MetaCyc_GI2A_1939_MONOMER

561. (S)-3-methyl-2-oxopentanoate:NAD+ 2-oxidoreductase (CoA-methylbutanoylating), EC 1.2.1.-, 1.2.1.25
   CoA + (S)-3-methyl-2-oxovalerate + NAD(+) <-> NADH(2-) + CO(2) + 2-methylbutanoyl-CoA  (intracellular)
   Genes: MetaCyc_GI2A_1939_MONOMER

562. MNXR63796_i, EC 2.3.1.41
   H(+) + a dodecanoyl-[acp] + malonyl-CoA <-> CoA + CO(2) + a 3-oxo-myristoyl-[acp]  (intracellular)
   Genes: MetaCyc_GI2A_1134_MONOMER or MetaCyc_GI2A_1250_MONOMER or MetaCyc_GI2A_1278_MONOMER or MetaCyc_GI2A_1279_MONOMER or MetaCyc_GI2A_2298_MONOMER

563. MNXR61624_i, EC 1.2.1.-
   CoA + 4-methyl-2-oxopentanoate + NAD(+) <-> NADH(2-) + CO(2) + isovaleryl-CoA  (intracellular)
   Genes: MetaCyc_GI2A_1939_MONOMER

564. MNXR22908_i, EC 1.1.1.1
   H(+) + NADH(2-) + 2-methylbutanal <-> 2-methylbutan-1-ol + NAD(+)  (intracellular)
   Genes: MetaCyc_GI2A_1458_MONOMER or MetaCyc_GI2A_1800_MONOMER or MetaCyc_GI2A_2890_MONOMER or MetaCyc_GI2A_3443_MONOMER or MetaCyc_GI2A_2825_MONOMER

565. MNXR22689_i, EC 1.1.1.1
   H(+) + NADH(2-) + 3-indoleglycolaldehyde <-> NAD(+) + indole-3-glycol  (intracellular)
   Genes: MetaCyc_GI2A_1458_MONOMER or MetaCyc_GI2A_1800_MONOMER or MetaCyc_GI2A_2890_MONOMER or MetaCyc_GI2A_3443_MONOMER or MetaCyc_GI2A_2825_MONOMER

566. MNXR21032_i, EC 1.1.1.1
   H(+) + NADH(2-) + (5-hydroxyindol-3-yl)acetaldehyde <-> NAD(+) + 5-hydroxytryptophol  (intracellular)
   Genes: MetaCyc_GI2A_1458_MONOMER or MetaCyc_GI2A_1800_MONOMER or MetaCyc_GI2A_2890_MONOMER or MetaCyc_GI2A_3443_MONOMER or MetaCyc_GI2A_2825_MONOMER

567. MNXR22348_i
   NADH(2-) + H2O <-> (6S)-6beta-hydroxy-1,4,5,6-tetrahydronicotinamide adenine dinucleotide  (intracellular)

568. MNXR62024_i, EC 1.3.8.-
   H(+) + isobutyryl-CoA + FAD <-> H(+) + FADH2 + methylacrylyl-CoA  (intracellular)
   Genes: MetaCyc_GI2A_3099_MONOMER

569. MNXR62029_i, EC 4.2.1.17
   H2O + methylacrylyl-CoA <-> 3-hydroxy-2-methylpropanoyl-CoA(4-)  (intracellular)
   Genes: MetaCyc_GI2A_747_MONOMER or MetaCyc_GI2A_880_MONOMER or MetaCyc_GI2A_1777_MONOMER or MetaCyc_GI2A_2201_MONOMER or MetaCyc_GI2A_2755_MONOMER

570. 3-Hydroxy-2-methylpropanoyl-CoA hydrolase, EC 3.1.2.4
   H(+) + CoA + 3-hydroxy-2-isobutyrate <-> 3-hydroxy-2-methylpropanoyl-CoA(4-) + H2O  (intracellular)
   Genes: MetaCyc_GI2A_880_MONOMER

571. reduced-riboflavin:NADP+ oxidoreductase, EC 1.5.1.30, 1.5.1.41
   2 H(+) + riboflavin + NADPH <-> H(+) + reduced riboflavin + NADP(+)  (intracellular)
   Genes: MetaCyc_GI2A_1467_MONOMER

572. RXN3O-5293
   a stearoyl-[acp] + NADP(+) <-> a trans-octadec-2-enoyl-[acp] + NADPH + H(+)  (intracellular)
   Genes: MetaCyc_GI2A_260_MONOMER or MetaCyc_GI2A_1134_MONOMER or MetaCyc_GI2A_1250_MONOMER or MetaCyc_GI2A_2298_MONOMER

573. NADPH2:quinone oxidoreductase, EC 1.6.5.5
   a quinone + NADPH <-> NADP(+) + semiquinone  (intracellular)
   Genes: MetaCyc_GI2A_3037_MONOMER

574. MNXR23883_i, EC 1.3.1.39
   H(+) + NADPH + a trans hexadecenoyl-[acp] <-> a palmitoyl-[acp] + NADP(+)  (intracellular)
   Genes: MetaCyc_GI2A_1134_MONOMER or MetaCyc_GI2A_1250_MONOMER or MetaCyc_GI2A_2298_MONOMER

575. MNXR20331_i, EC 1.3.1.10
   H(+) + a trans-2-enoyl-[acyl-carrier protein] + NADPH <-> NADP(+) + a 2,3,4-saturated fatty acyl-[acp]  (intracellular)
   Genes: MetaCyc_GI2A_260_MONOMER or MetaCyc_GI2A_1134_MONOMER or MetaCyc_GI2A_1250_MONOMER or MetaCyc_GI2A_2298_MONOMER

576. Acyl-[acyl-carrier protein]:NADP+ oxidoreductase, EC 1.3.1.10, 1.3.1.39
   H(+) + a trans-2-enoyl-[acyl-carrier protein] + NADPH <-> NADP(+) + acyl-[acyl-carrier protein]  (intracellular)
   Genes: MetaCyc_GI2A_260_MONOMER

577. RXN-14014
   (4S)-4-hydroxy-2,3,4,5-tetrahydro-(2S)-dipicolinate + NADPH + H(+) <-> (S)-2,3,4,5-tetrahydrodipicolinate(2-) + NADP(+) + H2O  (intracellular)
   Genes: MetaCyc_GI2A_1845_MONOMER

578. MNXR21512_i, EC 1.3.1.10
   H(+) + an enoylpimelyl-[acp] methyl ester + NADPH <-> a pimelyl-[acp] methyl ester + NADP(+)  (intracellular)
   Genes: MetaCyc_GI2A_260_MONOMER

579. MNXR23876_i, EC 1.3.1.39
   H(+) + NADPH + a trans dodec-2-enoyl-[acp] <-> NADP(+) + a dodecanoyl-[acp]  (intracellular)

580. MNXR37249_i, EC 3.5.4.8
   H2O + 4-aminoimidazole <-> 2 H(+) + NH4(+) + 4-imidazolone  (intracellular)

581. MNXR37275_i, EC 3.5.2.-
   H(+) + H2O + 4-imidazolone <-> N-formimidoylglycine zwitterion  (intracellular)

582. MNXR21402_i
   N-acetylmuramoyl-L-alanyl-D-isoglutaminyl-N-(β-D-asparatyl)-L-lysyl-D-alanine-diphosphoundecaprenyl-N-acetylglucosamine + NH4(+) <-> N-acetylmuramoyl-L-alanyl-D-isoglutaminyl-N-(β-D-asparaginyl)-L-lysyl-D-alanine-diphosphoundecaprenyl-N-acetylglucosamine + H2O  (intracellular)

583. MNXR62355_i, EC 2.4.1.129
   H(+) + a peptidoglycan dimer (tetrapeptide) + Undecaprenyl diphosphate <-> 2 N-acetylmuramoyl-L-alanyl-D-isoglutaminyl-N-(β-D-asparaginyl)-L-lysyl-D-alanine-diphosphoundecaprenyl-N-acetylglucosamine  (intracellular)

584. MNXR21404_i
   H(+) + N-acetylmuramoyl-L-alanyl-D-glutamyl-L-lysyl-D-alanine-diphosphoundecaprenyl-N-acetylglucosamine + NH4(+) <-> H(+) + N-acetylmuramoyl-L-alanyl-D-isoglutaminyl-L-lysyl-D-alanyl-diphosphoundecaprenyl-N-acetylglucosamine + H2O  (intracellular)

585. MNXR21403_i, EC 6.3.1.12
   H(+) + N-acetylmuramoyl-L-alanyl-D-isoglutaminyl-N-(β-D-asparatyl)-L-lysyl-D-alanine-diphosphoundecaprenyl-N-acetylglucosamine + ADP + phosphate <-> N-acetylmuramoyl-L-alanyl-D-isoglutaminyl-L-lysyl-D-alanyl-diphosphoundecaprenyl-N-acetylglucosamine + ATP + D-aspartate(1-)  (intracellular)

586. L-Amino-acid:oxygen oxidoreductase (deaminating), EC 1.4.3.1, 1.4.3.11, 1.4.3.2, 1.4.3.3, 1.4.3.7
   H2O + an L-amino acid + dioxygen <-> NH4(+) + hydrogen peroxide + a 2-oxocarboxylate  (intracellular)
   Genes: MetaCyc_GI2A_1376_MONOMER

587. L-Ornithine:2-oxo-acid aminotransferase, EC 2.6.1.13
   L-ornithinium(1+) + a 2-oxocarboxylate <-> L-glutamic 5-semialdehyde zwitterion + an L-amino acid  (intracellular)
   Genes: MetaCyc_GI2A_2367_MONOMER

588. MNXR61750_i, EC 3.4.13.19
   dipeptide <-> 2 an L-amino acid  (intracellular)
   Genes: MetaCyc_GI2A_2779_MONOMER

589. amino-acid racemase, EC 5.1.1.10
   an L-amino acid <-> a D-amino acid  (intracellular)
   Genes: MetaCyc_GI2A_3482_MONOMER

590. MNXR61745_i, EC 3.4.11.19
   H2O + a protein with N-terminal D-amino acid <-> a peptide + a D-amino acid  (intracellular)
   Genes: MetaCyc_GI2A_913_MONOMER

591. MNXR61742_i, EC 3.4.11.15, 3.4.11.20, 3.4.11.21, 3.4.11.3, 3.4.11.6, 3.4.18.1, 3.4.21.-, 3.4.21.1, 3.4.21.10, 3.4.21.100, 3.4.21.102, 3.4.21.103, 3.4.21.106, 3.4.21.107, 3.4.21.108, 3.4.21.109, 3.4.21.112, 3.4.21.117, 3.4.21.118, 3.4.21.12, 3.4.21.19, 3.4.21.2, 3.4.21.20, 3.4.21.25, 3.4.21.26, 3.4.21.3, 3.4.21.34, 3.4.21.35, 3.4.21.36, 3.4.21.37, 3.4.21.39, 3.4.21.4, 3.4.21.48, 3.4.21.49, 3.4.21.50, 3.4.21.53, 3.4.21.57, 3.4.21.59, 3.4.21.61, 3.4.21.62, 3.4.21.63, 3.4.21.64, 3.4.21.65, 3.4.21.66, 3.4.21.67, 3.4.21.70, 3.4.21.71, 3.4.21.76, 3.4.21.78, 3.4.21.79, 3.4.21.80, 3.4.21.81, 3.4.21.82, 3.4.21.90, 3.4.21.91, 3.4.21.92, 3.4.21.93, 3.4.21.94, 3.4.21.96, 3.4.21.97, 3.4.21.99, 3.4.22.1, 3.4.22.10, 3.4.22.15, 3.4.22.16, 3.4.22.2, 3.4.22.25, 3.4.22.27, 3.4.22.3, 3.4.22.30, 3.4.22.31, 3.4.22.32, 3.4.22.33, 3.4.22.34, 3.4.22.35, 3.4.22.37, 3.4.22.38, 3.4.22.39, 3.4.22.41, 3.4.22.42, 3.4.22.43, 3.4.22.44, 3.4.22.46, 3.4.22.47, 3.4.22.48, 3.4.22.50, 3.4.22.51, 3.4.22.52, 3.4.22.6, 3.4.22.67, 3.4.22.7, 3.4.22.8, 3.4.23.1, 3.4.23.12, 3.4.23.16, 3.4.23.18, 3.4.23.19, 3.4.23.2, 3.4.23.20, 3.4.23.21, 3.4.23.22, 3.4.23.23, 3.4.23.24, 3.4.23.25, 3.4.23.26, 3.4.23.28, 3.4.23.29, 3.4.23.3, 3.4.23.30, 3.4.23.31, 3.4.23.32, 3.4.23.34, 3.4.23.40, 3.4.23.41, 3.4.23.42, 3.4.23.44, 3.4.23.47, 3.4.23.49, 3.4.23.5, 3.4.24.1, 3.4.24.11, 3.4.24.12, 3.4.24.15, 3.4.24.17, 3.4.24.18, 3.4.24.20, 3.4.24.21, 3.4.24.22, 3.4.24.23, 3.4.24.24, 3.4.24.25, 3.4.24.26, 3.4.24.27, 3.4.24.28, 3.4.24.29, 3.4.24.30, 3.4.24.31, 3.4.24.33, 3.4.24.34, 3.4.24.35, 3.4.24.36, 3.4.24.37, 3.4.24.38, 3.4.24.39, 3.4.24.40, 3.4.24.41, 3.4.24.42, 3.4.24.43, 3.4.24.44, 3.4.24.45, 3.4.24.46, 3.4.24.47, 3.4.24.48, 3.4.24.49, 3.4.24.50, 3.4.24.51, 3.4.24.52, 3.4.24.53, 3.4.24.54, 3.4.24.6, 3.4.24.60, 3.4.24.61, 3.4.24.62, 3.4.24.63, 3.4.24.65, 3.4.24.66, 3.4.24.67, 3.4.24.69, 3.4.24.72, 3.4.24.73, 3.4.24.74, 3.4.24.78, 3.4.24.81, 3.4.24.83, 3.4.24.85, 3.4.25.1, 5.3.4.1
   protein polypeptide chain <-> a peptide  (intracellular)
   Genes: MetaCyc_GI2A_3538_MONOMER or MetaCyc_GI2A_1246_MONOMER or MetaCyc_GI2A_1290_MONOMER or MetaCyc_GI2A_2057_MONOMER or MetaCyc_GI2A_123_MONOMER or MetaCyc_GI2A_2542_MONOMER or MetaCyc_GI2A_3022_MONOMER

592. MNXR61739_i, EC 3.4.11.1, 3.4.11.14, 3.4.11.16, 3.4.11.9, 3.4.16.5, 3.4.17.1, 3.4.17.18, 3.4.17.19
   H2O + a peptide <-> an L-amino acid + a peptide  (intracellular)
   Genes: MetaCyc_GI2A_3131_MONOMER or MetaCyc_GI2A_3040_MONOMER

593. MNXR61958_i, EC 2.3.2.2
   5-L-glutamyl amino acid + a peptide <-> a (5-L-glutamyl)-L-peptide + an L-amino acid  (intracellular)
   Genes: MetaCyc_GI2A_1383_MONOMER or MetaCyc_GI2A_3356_MONOMER

594. MNXR61746_i, EC 3.4.11.4
   H2O + tripeptide <-> an L-amino acid + dipeptide  (intracellular)
   Genes: MetaCyc_GI2A_1934_MONOMER or MetaCyc_GI2A_576_MONOMER

595. MNXR61767_i, EC 3.4.19.3, 3.4.19.6
   H2O + a 5-oxoprolyl-peptide <-> a peptide + 5-oxo-L-prolinate  (intracellular)
   Genes: MetaCyc_GI2A_2625_MONOMER

596. MNXR61744_i, EC 3.4.11.18
   H2O + a protein with N-terminal methionine <-> L-methionine zwitterion + a peptide  (intracellular)
   Genes: MetaCyc_GI2A_1192_MONOMER or MetaCyc_GI2A_3485_MONOMER

597. MNXR63596_i, EC 1.8.4.11
   thioredoxin + a protein-L-methionine-(S)-S-oxide <-> thioredoxin disulfide + H2O + L-methionine zwitterion  (intracellular)
   Genes: MetaCyc_GI2A_1812_MONOMER or MetaCyc_GI2A_799_MONOMER

598. MNXR63944_i, EC 2.8.1.-
   H(+) + thioredoxin disulfide + HSO(3)(-) + hydrogen sulfide <-> thioredoxin + trioxidosulfanidosulfate(1-)  (intracellular)
   Genes: MetaCyc_GI2A_577_MONOMER

599. MNXR64198_i
   thioredoxin <-> thioredoxin disulfide + 2 e(-)  (intracellular)

600. 2'-Deoxyribonucleoside diphosphate:oxidized-thioredoxin 2'-oxidoreductase, EC 1.17.4.1
   thioredoxin + ribonucleoside diphosphate <-> thioredoxin disulfide + H2O + 2'-deoxyribonucleoside diphosphate  (intracellular)
   Genes: MetaCyc_GI2A_3177_MONOMER or MetaCyc_GI2A_3179_MONOMER